ecKmarx_batch (ecModels, model), a genome-scale metabolic model of an organism that the file does not name: subsystems with one or two reactions

Taurine and hypotaurine metabolism
- 2-oxoglutarate + oxygen + taurine => aminoacetaldehyde + CO2 + succinate + sulphite in the cytoplasm. Taurine, 2-oxoglutarate:O2 oxidoreductase (sulphite-forming) (EC 1.14.11.17), encoded by JLP1.

Phosphonate and phosphinate metabolism
- CMP-2-aminoethylphosphonate + diglyceride => CMP + diacylglyceryl-2-aminoethylphosphonate + H+ in the cytoplasm. CMP-2-aminoethylphosphonate:1,2-diacylglycerol ethanolaminephosphotransferase (EC 2.7.8.1), encoded by CPT1.

Cyanoamino acid metabolism
- gamma-amino-gamma-cyanobutanoate + H+ + 2 H2O => ammonium + DL-glutamate in the cytoplasm. gamma-Amino-gamma-cyanobutanoate aminohydrolase (EC 3.5.5.1), encoded by NIT2 or NIT3.

D-Arginine and D-ornithine metabolism
- D-ornithine + H2O + oxygen => 5-amino-2-oxopentanoic acid + ammonium + hydrogen peroxide in the cytoplasm. D-Ornithine:oxygen oxidoreductase (deaminating) (EC 1.4.3.3), encoded by DAO1 or dao1 or dao1.
- D-arginine + H+ + H2O + oxygen => 5-guanidino-2-oxopentanoate + ammonium + hydrogen peroxide in the cytoplasm. D-Arginine:oxygen oxidoreductase (deaminating) (EC 1.4.3.3), encoded by DAO1 or dao1 or dao1.

Tetracycline biosynthesis
- acetyl-CoA + ATP + bicarbonate => ADP + H+ + malonyl-CoA + phosphate in the cytoplasm. Acetyl-CoA:carbon-dioxide ligase (ADP-forming) (EC 6.4.1.2), encoded by ACC1.

Styrene degradation
- acrylic acid + ammonium => acrylamide + H+ + H2O in the cytoplasm. acrylic acid[c]+ammonium[c]<=>acrylamide[c]+H2O[c]+H+[c] (EC 3.5.1.4), encoded by KLMA_50328 or amdS or amdS or amdS.
- acrylamide + H+ + H2O => acrylic acid + ammonium in the cytoplasm. acrylic acid[c]+ammonium[c]<=>acrylamide[c]+H2O[c]+H+[c] (reversible) (EC 3.5.1.4), encoded by KLMA_50328 or amdS or amdS or amdS.

C5-Branched dibasic acid metabolism
- H+ [mitochondrion] + 2 pyruvate [mitochondrion] + 3.4507e-05 prot_W0T7M0 [cytoplasm] + 3.4507e-05 prot_W0T8S2 [cytoplasm] => (S)-2-acetolactate [mitochondrion] + CO2 [mitochondrion]. pyruvate:pyruvate acetaldehydetransferase (decarboxylating); (No1), encoded by ILV6 and ILV2.

Synthesis and degradation of ketone bodies
- acetoacetyl-CoA + acetyl-CoA + H2O + 6.03865e-05 prot_W0TFZ8 => 3-hydroxy-3-methylglutaryl-CoA + CoA in the cytoplasm. acetyl-CoA:acetoacetyl-CoA C-acetyltransferase (thioester-hydrolysing, carboxymethyl-forming) (No1), encoded by ERG13.